Asul (TANG-Wentao/SRP_MetabolicModel): Glycolysis / Gluconeogenesis
Organism: an organism or community that the file does not name
17 reactions and 23 genes.
The model file names no subsystems; reactions are grouped by the subsystem or pathway that their identifiers have in BiGG, VMH, KEGG or MetaCyc, so a group may be only a fragment of its pathway.

reaction | equation | compartment | EC | gene rule | PMID
Acetate:CoA ligase (AMP-forming) | ATP + Acetate + CoA <-> PPi + AMP + H+ + Acetyl-CoA | cytosol | 6.2.1.1 | ASULF_RS03900 and ASULF_RS01360 and ASULF_RS04505 and ASULF_RS02985 | -
pyruvate:ferredoxin 2-oxidoreductase (CoA-acetylating) | Acetyl-CoA + CO2 + 2 H+ + 2 Reducedferredoxin <-> CoA + 2 Oxidizedferredoxin + Pyruvate | cytosol | 1.2.7.1, 1.2.7.- | ASULF_RS04360 and ASULF_RS01625 and ASULF_RS01615 and ASULF_RS01610 and ASULF_RS01620 and ASULF_RS04365 | -
pyruvate:thiamin diphosphate acetaldehydetransferase (decarboxylating) | H+ + Pyruvate + TPP -> CO2 + 2-Hydroxyethyl-ThPP | cytosol | 2.2.1.6, 4.1.1.1, 1.2.4.1 | ASULF_RS08230 and ASULF_RS02680 and ASULF_RS08225 | -
(S)-Lactate:NAD+ oxidoreductase | L-Lactate + NAD <-> Pyruvate + NADH + H+ | cytosol | 1.1.1.27 | ASULF_RS03150 and ASULF_RS00990 | -
ATP:oxaloacetate carboxy-lyase (transphosphorylating;phosphoenolpyruvate-forming) | Oxaloacetate + ATP -> Phosphoenolpyruvate + ADP + CO2 | cytosol | 4.1.1.49 | - | -
2-phospho-D-glycerate hydro-lyase (phosphoenolpyruvate-forming) | 2-Phospho-D-glycerate <-> H2O + Phosphoenolpyruvate | cytosol | 4.2.1.11 | ASULF_RS03130 | -
Ethanol:NAD+ oxidoreductase | NAD + Ethanol <-> H+ + NADH + Acetaldehyde | cytosol | 1.1.1.71, 1.1.1.1 | ASULF_RS10655 | -
2-Phospho-D-glycerate 2,3-phosphomutase | 2-Phospho-D-glycerate <-> 3-Phosphoglycerate | cytosol | 5.4.2.11, 5.4.2.12, 5.4.2.1 | ASULF_RS02915 and ASULF_RS02320 | -
ATP:3-phospho-D-glycerate 1-phosphotransferase | ATP + 3-Phosphoglycerate <-> 1,3-Bisphospho-D-glycerate + ADP | cytosol | 2.7.2.3 | ASULF_RS04470 | -
D-Glyceraldehyde-3-phosphate:NAD+ oxidoreductase(phosphorylating) | NAD + Glyceraldehyde3-phosphate + Phosphate <-> 1,3-Bisphospho-D-glycerate + NADH + H+ | cytosol | 1.2.1.12, 1.2.1.59 | ASULF_RS07950 | -
D-Glyceraldehyde-3-phosphate:NADP+ oxidoreductase(phosphorylating) | NADPH + H+ + 1,3-Bisphospho-D-glycerate -> Phosphate + NADP + Glyceraldehyde3-phosphate | cytosol | 1.2.1.59, 1.2.1.13 | ASULF_RS07950 | -
D-glyceraldehyde-3-phosphate aldose-ketose-isomerase | Glyceraldehyde3-phosphate <-> Glycerone-phosphate | cytosol | 5.3.1.1 | ASULF_RS05395 | -
D-glyceraldehyde-3-phosphate:ferredoxin oxidoreductase | 3-Phosphoglycerate + 3 H+ + Reducedferredoxin -> Oxidizedferredoxin + H2O + Glyceraldehyde3-phosphate | cytosol | 1.2.7.6, 1.2.7.5 | - | -
ATP:beta-D-glucose 6-phosphotransferase | beta-D-Glucose + ATP <-> beta-D-Glucose 6-phosphate + H+ + ADP | cytosol | 2.7.1.2, 2.7.1.1 | ASULF_RS06260 | -
alpha-D-Glucose 6-phosphate ketol-isomerase | D-glucose-6-phosphate <-> beta-D-Glucose 6-phosphate | cytosol | 5.1.3.15, 5.3.1.9 | ASULF_RS06260 | -
beta-D-Glucose 6-phosphate ketol-isomerase | beta-D-Glucose 6-phosphate <-> D-fructose-6-phosphate | cytosol | 5.3.1.9 | ASULF_RS06260 | -
D-glucose-6-phosphate aldose-ketose-isomerase | D-fructose-6-phosphate -> D-glucose-6-phosphate | cytosol | 5.3.1.9 | ASULF_RS06260 | -

Genes: ASULF_RS08230, ASULF_RS02680, ASULF_RS08225, ASULF_RS03900, ASULF_RS01360, ASULF_RS04505, ASULF_RS02985, ASULF_RS03130, ASULF_RS03150, ASULF_RS00990, ASULF_RS10655, ASULF_RS06260, ASULF_RS05395, ASULF_RS07950, ASULF_RS04470, ASULF_RS02915, ASULF_RS02320, ASULF_RS04360, ASULF_RS01625, ASULF_RS01615, ASULF_RS01610, ASULF_RS01620, ASULF_RS04365